SRR9274671.asm1 (Gibbons-Lab/2021_microbiome_course_data): Fructose and mannose metabolism
Organism: an organism or community that the file does not name
6 reactions and 5 genes.
The model file names no subsystems; reactions are grouped by the subsystem or pathway that their identifiers have in BiGG, VMH, KEGG or MetaCyc, so a group may be only a fragment of its pathway.

reaction | equation | compartment | EC | gene rule | PMID
A6PAG | ATP + D-Galactose → ADP + D-Galactose 6-phosphate + H+ | cytosol | - | k141_49_42 | -
A6PAG2 | ATP + Beta D-Galactose → ADP + D-Galactose 6-phosphate + H+ | cytosol | - | k141_49_42 | -
ABFPT2 | ATP + Beta-D-fructose → ADP + D-Fructose 6-phosphate + H+ | cytosol | - | - | -
FBA2: D Fructose 1 phosphate D glyceraldehyde 3 phosphate lyase | D-Fructose 1-phosphate ⇌ Dihydroxyacetone phosphate + D-Glyceraldehyde | cytosol | 4.1.2.13 | k141_32_108 | -
MAN1PT: Mannose 1 phosphate guanylyltransferase | GTP + H+ + D-Mannose 1-phosphate → GDP-D-mannose + Diphosphate | cytosol | 2.7.7.13 | k141_58_69 or k141_61_69 | -
SBTD_D2: D sorbitol dehydrogenase  D fructose producing | NAD+ + D-Sorbitol → D-Fructose + H+ + NADH | cytosol | 1.1.1.14, 1.1.1.15 | k141_28_195 | -

Genes: k141_49_42, k141_32_108, k141_58_69, k141_61_69, k141_28_195